AGORA2 Escherichia coli DEC7B: Nucleotide sugar metabolism
Organism: Escherichia coli DEC7B
6 reactions and 10 genes.

1. GTP:alpha-D-glucose-1-phosphate guanylyltransferase (AGPGT)
   D-Glucose 1-phosphate + GTP + H+ => GDP-glucose + Diphosphate  (cytosol)
   Genes: ECDEC7B_RS18775 or WP_000011603.1

2. CDP-3,6-dideoxy-D-glucose 2-epimerase (DDOGE)
   CDP-3,6-dideoxy-D-glucose <=> CDP-3,6-dideoxy-D-mannose  (cytosol)
   Genes: ECDEC7B_RS05045

3. ADP:glucose-1-phosphate adenylyltransferase (G1PAT)
   ADP + D-Glucose 1-phosphate + H+ <=> ADP alpha-D-glucoside(2-) + phosphate  (cytosol)
   Genes: WP_001090361.1

4. Glucose-1-Phosphate Thymidylyltransferase (G1PTT), EC 2.7.7.24
   dTTP + D-Glucose 1-phosphate + H+ => dTDP-glucose(2-) + Diphosphate  (cytosol)
   Genes: ECDEC7B_RS21640 or ECDEC7B_RS05030
   MetaNetX MNXR69063

5. DTDPglucose 4, 6-Dehydratase (TDPGDH), EC 4.2.1.46
   dTDP-glucose(2-) => dTDP-4-dehydro-6-deoxy-alpha-D-glucose(2-) + H2O  (cytosol)
   Genes: WP_001226602.1 or ECDEC7B_RS05035
   MetaNetX MNXR5009

6. ATP:D-ribose-5-phosphate 1-phosphotransferase (R5PPT)
   ATP + alpha-D-Ribose 5-phosphate <=> ADP + H+ + D-Ribose 1,5-bisphosphate  (cytosol)
   Genes: WP_000068077.1 or ECDEC7B_RS17380

Genes: ECDEC7B_RS18775, WP_000011603.1, ECDEC7B_RS05045, WP_001090361.1, ECDEC7B_RS21640, ECDEC7B_RS05030, WP_000068077.1, ECDEC7B_RS17380, WP_001226602.1, ECDEC7B_RS05035